# Carbapenem biosynthesis - Mesorhizobium sp. Pch-S
KEGG pathway mesp00332
Organism: Mesorhizobium sp. Pch-S (Prokaryotes > Bacteria > Alphaproteobacteria > Mesorhizobium)
The steps and any description are KEGG's general ones. This genome's genes are matched to them by orthology.
Class: Metabolism > Biosynthesis of other secondary metabolites

Carbapenems are broad-spectrum beta-lactam antibiotics, which are often considered as the antibiotics of last resort. A naturally occurring carbapenem, thienamycin, was first discovered in Streptomyces cattleya. This diagram shows how a simple carbapenem, carbapenem-3-carboxylate, is synthesized from malonyl-CoA and pyrroline-5-carboxylate. For structurally complex carbapenems, such as thienamycin, olivanic acid, epi-thienamycin and carbapenems of the OA-6129 group, uncertainty remains about the mechanism and timing for the inversion of the C-5 carbapenam bridgehead, the desaturation of the C-2/C-3 bond and the attachment of the C-2 and C-6 side chains.

[Reactions]
- L-Glutamate => L-Glutamyl 5-phosphate. ATP + L-Glutamate <=> ADP + L-Glutamyl 5-phosphate (R00239, EC 2.7.2.11). Catalysed by glutamate 5-kinase: C1M53_13105.
- L-Glutamyl 5-phosphate => L-Glutamate 5-semialdehyde. L-Glutamate 5-semialdehyde + Orthophosphate + NADP+ <=> L-Glutamyl 5-phosphate + NADPH + H+ (R03313, EC 1.2.1.41). Catalysed by glutamate-5-semialdehyde dehydrogenase: C1M53_13110.

[Compounds on the reference map, across all species]
CoA; L-Glutamate; Malonyl-CoA; L-Proline; Pantetheine; Pantetheine 4'-phosphate; L-Glutamate 5-semialdehyde; L-Glutamyl 5-phosphate; (S)-1-Pyrroline-5-carboxylate; Thienamycin; (5R)-Carbapen-2-em-3-carboxylate; Epithienamycin E; (2S,5S)-trans-Carboxymethylproline; (3S,5S)-Carbapenam-3-carboxylic acid; 8-Dehydroxythienamycin; Northienamycin; PS-5; OA-6129 B1; OA-6129 B2; N-Acetylthienamycin; Epithienamycin F; OA-6129 A; OA-6129 C; MM 4550; Deacetylepithienamycin F; C20818; C20819; 2,3-Dihydrothienamycin; C20821; C20822; C20823; (2R,3R,5R)-2-(S-Pantetheinyl)-carbapenam-3-carboxylate; (2R,3R,5S,6R)-6-(Methyl)-2-(S-pantetheinyl)-carbapenam-3-carboxylate; (2R,3R,5S,6R)-6-(Ethyl)-2-(S-pantetheinyl)-carbapenam-3-carboxylate; C23073

[Related pathways]
- Arginine and proline metabolism
